One subsystem of Escherichia_coli_MODEL (pavan-kumar-s/community_modelling), a genome-scale metabolic model of Escherichia coli: 36 reactions and 17 genes.
The model file names no subsystems; reactions are grouped by the subsystem or pathway that their identifiers have in BiGG, VMH, KEGG or MetaCyc, so a group may be only a fragment of its pathway.

1. (3R)-3-Hydroxybutanoyl-[acyl-carrier-protein] hydro-lyase, EC 2.3.1.85, 4.2.1.58, 2.3.1.86, 4.2.1.61, 4.2.1.59
   (R)-3-Hydroxyoctanoyl-[acyl-carrier protein] ⇌ H2O + (2E)-Octenoyl-[acp]  (cytosol)
   Genes: Escherichia_coli.CDS.3324 or Escherichia_coli.CDS.3902

2. Octanoyl-[acyl-carrier protein]:malonyl-CoA C-acyltransferase(decarboxylating, oxoacyl- and enoyl-reducing), EC 2.3.1.86, 1.3.1.9
   NADH + H+ + (2E)-Octenoyl-[acp] → NAD + Octanoyl-ACP  (cytosol)
   Genes: Escherichia_coli.CDS.4352

3. Octanoyl-[acyl-carrier protein]:malonyl-[acyl-carrier-protein] C-acyltransferase (decarboxylating), EC 2.3.1.86, 2.3.1.41, 2.3.1.179, 2.3.1.85, 2.3.1.180
   Octanoyl-ACP + Malonyl-acyl-carrierprotein- → CO2 + 3-oxodecanoyl-acp + ACP  (cytosol)
   Genes: Escherichia_coli.CDS.4283 or Escherichia_coli.CDS.954 or Escherichia_coli.CDS.4076

4. (3R)-3-Hydroxydecanoyl-[acyl-carrier-protein]:NADP+ oxidoreductase, EC 2.3.1.86, 1.1.1.100, 2.3.1.85
   NADP + (R)-3-Hydroxydecanoyl-[acyl-carrier protein] ⇌ NADPH + H+ + 3-oxodecanoyl-acp  (cytosol)
   Genes: Escherichia_coli.CDS.4074

5. [Acyl-carrier-protein] acetyltransferase
   CoA + H+ + hexadecanoyl-acp ⇌ Palmitoyl-CoA + ACP  (cytosol)
   Genes: Escherichia_coli.CDS.4073

6. Malonyl-CoA:[acyl-carrier-protein] S-malonyltransferase, EC 2.3.1.86, 2.3.1.39, 2.3.1.85
   H+ + Malonyl-CoA + ACP ⇌ CoA + Malonyl-acyl-carrierprotein-  (cytosol)
   Genes: (Escherichia_coli.CDS.1584 and Escherichia_coli.CDS.4075) or Escherichia_coli.CDS.4073

7. butyryl-[acyl-carrier protein]:malonyl-[acyl-carrier-protein] C-acyltransferase (decarboxylating), EC 2.3.1.86, 2.3.1.41, 2.3.1.179, 2.3.1.85, 2.3.1.180
   Butyryl-ACP + Malonyl-acyl-carrierprotein- → CO2 + 3-Oxohexanoyl-[acp] + ACP  (cytosol)
   Genes: Escherichia_coli.CDS.4283 or Escherichia_coli.CDS.954 or Escherichia_coli.CDS.4076

8. (3R)-3-Hydroxyhexanoyl-[acyl-carrier-protein]:NADP+ oxidoreductase, EC 2.3.1.86, 1.1.1.100, 2.3.1.85
   NADP + D-3-Hydroxyhexanoyl-[acp] ⇌ NADPH + 3-Oxohexanoyl-[acp]  (cytosol)
   Genes: Escherichia_coli.CDS.4074

9. acetyl-CoA:[acyl-carrier-protein] S-acetyltransferase, EC 2.3.1.38, 2.3.1.86, 2.3.1.179, 2.3.1.85, 2.3.1.180
   Acetyl-CoA + ACP ⇌ CoA + Acetyl-ACP  (cytosol)
   Genes: Escherichia_coli.CDS.1584 and Escherichia_coli.CDS.4075

10. Acyl-[acyl-carrier-protein]:malonyl-[acyl-carrier-protein] C-acyltransferase (decarboxylating), EC 2.3.1.86, 2.3.1.41, 2.3.1.179, 2.3.1.85, 2.3.1.180
   Malonyl-acyl-carrierprotein- + Acetyl-ACP → CO2 + Acetoacetyl-ACP + ACP  (cytosol)
   Genes: Escherichia_coli.CDS.4283 or Escherichia_coli.CDS.954 or Escherichia_coli.CDS.4076

11. (3R)-3-Hydroxybutanoyl-[acyl-carrier protein]:NADP+ oxidoreductase, EC 2.3.1.86, 1.1.1.100, 2.3.1.85
   NADP + (R)-3-Hydroxybutanoyl-[acyl-carrier protein] ⇌ NADPH + Acetoacetyl-ACP  (cytosol)
   Genes: Escherichia_coli.CDS.4074

12. hexanoyl-[acyl-carrier protein]:malonyl-[acyl-carrier-protein] C-acyltransferase (decarboxylating), EC 2.3.1.86, 2.3.1.41, 2.3.1.179, 2.3.1.85, 2.3.1.180
   H+ + Hexanoyl-ACP + Malonyl-acyl-carrierprotein- → CO2 + 3-oxooctanoyl-acp + ACP  (cytosol)
   Genes: Escherichia_coli.CDS.4283 or Escherichia_coli.CDS.954 or Escherichia_coli.CDS.4076

13. (3R)-3-Hydroxyoctanoyl-[acyl-carrier-protein]:NADP+ oxidoreductase, EC 2.3.1.86, 1.1.1.100, 2.3.1.85
   NADP + (R)-3-Hydroxyoctanoyl-[acyl-carrier protein] ⇌ NADPH + H+ + 3-oxooctanoyl-acp  (cytosol)
   Genes: Escherichia_coli.CDS.4074

14. FabH, EC 2.3.1.180
   Acetyl-CoA + Malonyl-acyl-carrierprotein- → CoA + CO2 + Acetoacetyl-ACP  (cytosol)
   Genes: Escherichia_coli.CDS.4072

15. Decanoyl-[acyl-carrier protein]:malonyl-[acyl-carrier-protein] C-acyltransferase (decarboxylating), EC 2.3.1.86, 2.3.1.41, 2.3.1.179, 2.3.1.85, 2.3.1.180
   Decanoyl-ACP + Malonyl-acyl-carrierprotein- → CO2 + 3-oxododecanoyl-acp + ACP  (cytosol)
   Genes: Escherichia_coli.CDS.4283 or Escherichia_coli.CDS.954 or Escherichia_coli.CDS.4076

16. (3R)-3-Hydroxydodecanoyl-[acyl-carrier-protein]:NADP+ oxidoreductase, EC 2.3.1.86, 1.1.1.100, 2.3.1.85
   NADP + D-3-Hydroxydodecanoyl-[acp] ⇌ NADPH + 3-oxododecanoyl-acp  (cytosol)
   Genes: Escherichia_coli.CDS.4074

17. dodecanoyl-[acyl-carrier-protein]:malonyl-[acyl-carrier-protein] C-acyltransferase (decarboxylating), EC 2.3.1.86, 2.3.1.41, 2.3.1.179, 2.3.1.85, 2.3.1.180
   Dodecanoyl-ACP + Malonyl-acyl-carrierprotein- → CO2 + 3-oxotetradecanoyl-acp + ACP  (cytosol)
   Genes: Escherichia_coli.CDS.4283 or Escherichia_coli.CDS.954 or Escherichia_coli.CDS.4076

18. (3R)-3-Hydroxytetradecanoyl-[acyl-carrier-protein]:NADP+ oxidoreductase, EC 2.3.1.86, 1.1.1.100, 2.3.1.85
   NADP + HMA ⇌ NADPH + 3-oxotetradecanoyl-acp  (cytosol)
   Genes: Escherichia_coli.CDS.4074

19. Tetradecanoyl-[acyl-carrier protein]:malonyl-[acyl-carrier-protein] C-acyltransferase (decarboxylating), EC 2.3.1.86, 2.3.1.41, 2.3.1.179, 2.3.1.85, 2.3.1.180
   Myristoyl-ACP + Malonyl-acyl-carrierprotein- → CO2 + 3-oxohexadecanoyl-acp + ACP  (cytosol)
   Genes: Escherichia_coli.CDS.4283 or Escherichia_coli.CDS.954 or Escherichia_coli.CDS.4076

20. (3R)-3-Hydroxypalmitoyl-[acyl-carrier-protein]:NADP+ oxidoreductase, EC 2.3.1.86, 1.1.1.100, 2.3.1.85
   NADP + R-3-hydroxypalmitoyl-acyl-carrierprotein- ⇌ NADPH + 3-oxohexadecanoyl-acp  (cytosol)
   Genes: Escherichia_coli.CDS.4074

21. biotin-carboxyl-carrier-protein:carbon-dioxide ligase (ADP-forming), EC 6.3.4.14
   ATP + H2CO3 + Holo-[carboxylase] → ADP + Phosphate + H+ + Carboxybiotin-carboxyl-carrier protein  (cytosol)
   Genes: Escherichia_coli.CDS.2642 and Escherichia_coli.CDS.1861 and Escherichia_coli.CDS.1860

22. (3R)-3-Hydroxybutanoyl-[acyl-carrier-protein] hydro-lyase, EC 4.2.1.58
   (R)-3-Hydroxybutanoyl-[acyl-carrier protein] ⇌ H2O + But-2-enoyl-[acyl-carrier protein]  (cytosol)
   Genes: Escherichia_coli.CDS.3324 or Escherichia_coli.CDS.3902

23. Butyryl-[acyl-carrier protein]:malonyl-CoA C-acyltransferase(decarboxylating, oxoacyl- and enoyl-reducing), EC 2.3.1.86, 1.3.1.9
   NADH + 2 H+ + But-2-enoyl-[acyl-carrier protein] → NAD + Butyryl-ACP  (cytosol)
   Genes: Escherichia_coli.CDS.4352

24. (3R)-3-Hydroxypalmitoyl-[acyl-carrier-protein] hydro-lyase, EC 2.3.1.86, 2.3.1.85, 4.2.1.59, 4.2.1.61
   HMA ⇌ H2O + (2E)-Tetradecenoyl-[acp]  (cytosol)
   Genes: Escherichia_coli.CDS.3902

25. Tetradecanoyl-[acyl-carrier protein]:malonyl-CoA C-acyltransferase(decarboxylating, oxoacyl- and enoyl-reducing), EC 2.3.1.86, 1.3.1.9
   NADH + 2 H+ + (2E)-Tetradecenoyl-[acp] → NAD + Myristoyl-ACP  (cytosol)
   Genes: Escherichia_coli.CDS.4352

26. (3R)-3-Hydroxybutanoyl-[acyl-carrier-protein] hydro-lyase, EC 2.3.1.86, 4.2.1.58, 4.2.1.59, 2.3.1.85
   D-3-Hydroxyhexanoyl-[acp] ⇌ H2O + (2E)-Hexenoyl-[acp]  (cytosol)
   Genes: Escherichia_coli.CDS.3324 or Escherichia_coli.CDS.3902

27. Hexanoyl-[acyl-carrier protein]:malonyl-CoA C-acyltransferase(decarboxylating, oxoacyl- and enoyl-reducing), EC 2.3.1.86, 1.3.1.9
   NADH + H+ + (2E)-Hexenoyl-[acp] → NAD + Hexanoyl-ACP  (cytosol)
   Genes: Escherichia_coli.CDS.4352

28. Palmitate:CoA ligase (AMP-forming), EC 6.2.1.3
   ATP + CoA + Palmitate → PPi + AMP + H+ + Palmitoyl-CoA  (cytosol)
   Genes: Escherichia_coli.CDS.366

29. (3R)-3-Hydroxybutanoyl-[acyl-carrier-protein] hydro-lyase, EC 2.3.1.85, 4.2.1.58, 2.3.1.86, 4.2.1.61, 4.2.1.60, 4.2.1.59
   D-3-Hydroxydodecanoyl-[acp] ⇌ H2O + (2E)-Dodecenoyl-[acp]  (cytosol)
   Genes: Escherichia_coli.CDS.3324 or Escherichia_coli.CDS.3902

30. Dodecanoyl-[acyl-carrier protein]:malonyl-CoA C-acyltransferase(decarboxylating, oxoacyl- and enoyl-reducing), EC 2.3.1.86, 1.3.1.9
   NADH + 2 H+ + (2E)-Dodecenoyl-[acp] → NAD + Dodecanoyl-ACP  (cytosol)
   Genes: Escherichia_coli.CDS.4352

31. Acetyl-CoA:carbon-dioxide ligase (ADP-forming), EC 6.4.1.2
   ATP + Acetyl-CoA + H2CO3 → ADP + Phosphate + H+ + Malonyl-CoA  (cytosol)
   Genes: Escherichia_coli.CDS.3329 or Escherichia_coli.CDS.947

32. (3R)-3-Hydroxypalmitoyl-[acyl-carrier-protein] hydro-lyase, EC 2.3.1.86, 2.3.1.85, 4.2.1.61
   R-3-hydroxypalmitoyl-acyl-carrierprotein- ⇌ H2O + (2E)-Hexadecenoyl-[acp]  (cytosol)
   Genes: Escherichia_coli.CDS.3324 or Escherichia_coli.CDS.3902

33. Hexadecanoyl-[acyl-carrier protein]:malonyl-CoA C-acyltransferase(decarboxylating, oxoacyl- and enoyl-reducing), EC 2.3.1.86, 1.3.1.9
   NADH + H+ + (2E)-Hexadecenoyl-[acp] → NAD + hexadecanoyl-acp  (cytosol)
   Genes: Escherichia_coli.CDS.4352

34. (3R)-3-Hydroxybutanoyl-[acyl-carrier-protein] hydro-lyase, EC 2.3.1.85, 4.2.1.58, 2.3.1.86, 4.2.1.61, 4.2.1.60
   (R)-3-Hydroxydecanoyl-[acyl-carrier protein] ⇌ H2O + H+ + (2E)-Decenoyl-[acp]  (cytosol)
   Genes: Escherichia_coli.CDS.3902

35. Decanoyl-[acyl-carrier protein]:malonyl-CoA C-acyltransferase(decarboxylating, oxoacyl- and enoyl-reducing), EC 2.3.1.86, 1.3.1.9
   NADH + 2 H+ + (2E)-Decenoyl-[acp] → NAD + Decanoyl-ACP  (cytosol)
   Genes: Escherichia_coli.CDS.4352

36. decenoyl-[acyl-carrier-protein] delta2-trans-delta3-cis-isomerase, EC 5.3.3.14
   (2E)-Decenoyl-[acp] ⇌ cis-3-Decenoyl-[acyl-carrier protein]  (cytosol)
   Genes: Escherichia_coli.CDS.3902 or Escherichia_coli.CDS.3902

Subsystem: Fatty acid biosynthesis